MEint14260 (celawson87/reverseEcology): genome-scale metabolic model of an organism or community that the file does not name
File MEint14260.xml in the GitHub repository celawson87/reverseEcology.

The model has 551 reactions, 693 metabolites and 362 genes. Metabolites by compartment: cytosol 679, extracellular 14.
The model file names no subsystems; reactions are grouped by the subsystem or pathway that their identifiers have in BiGG, VMH, KEGG or MetaCyc, so a group may be only a fragment of its pathway.

Subsystems (reactions, genes):
- Reactions with no subsystem: 205, 79
- Fatty acid biosynthesis: 26, 20
- Pyrimidine metabolism: 25, 20
- Transport: 18, 52
- Fatty acid elongation: 18, 18
- Purine metabolism: 17, 13
- Phenylalanine, tyrosine and tryptophan biosynthesis: 14, 13
- Glycine, serine and threonine metabolism: 13, 18
- Terpenoid backbone biosynthesis: 12, 10
- Valine, leucine and isoleucine degradation: 12, 23
- Porphyrin and chlorophyll metabolism: 11, 12
- Citrate cycle (TCA cycle): 10, 6
- Glycolysis / Gluconeogenesis: 10, 13
- Histidine metabolism: 10, 8
- Galactose metabolism: 9, 8
- Alanine, aspartate and glutamate metabolism: 8, 11
- Cysteine and methionine metabolism: 8, 8
- Ubiquinone and other terpenoid-quinone biosynthesis: 8, 8
- Valine, leucine and isoleucine biosynthesis: 7, 5
- Nicotinate and nicotinamide metabolism: 7, 7
- Pantothenate and CoA biosynthesis: 7, 6
- Arginine and proline metabolism: 7, 8
- Riboflavin metabolism: 7, 4
- Amino sugar and nucleotide sugar metabolism: 5, 6
- Vitamin B6 metabolism: 5, 5
- Glycerophospholipid metabolism: 4, 3
- Methane metabolism: 4, 4
- Pentose phosphate pathway: 4, 5
- Glyoxylate and dicarboxylate metabolism: 4, 3
- One carbon pool by folate: 3, 2
- Peptidoglycan biosynthesis: 3, 3
- Propanoate metabolism: 3, 1
- Fatty Acid Degradation: 3, 18
- Lysine biosynthesis: 3, 3
- Folate biosynthesis: 2, 2
- Phenylalanine metabolism: 2, 3
- D-Glutamine and D-glutamate metabolism: 2, 2
- Pyruvate metabolism: 2, 4
- Starch and sucrose metabolism: 2, 2
- Glycerolipid metabolism: 2, 6
- Glutathione metabolism: 2, 6
- Fructose and mannose metabolism: 2, 2
- long-chain fatty acid activation: 2, 8
- Benzoate degradation: 2, 2
- Lysine degradation: 1, 8
- Streptomycin biosynthesis: 1, 1
- Lipopolysaccharide biosynthesis: 1, 1
- Selenocompound metabolism: 1, 1
- D-Alanine metabolism: 1, 1
- beta-Alanine metabolism: 1, 1
- Butanoate metabolism: 1, 8
- ophiobolin F biosynthesis: 1, 1
- superpathway of phospholipid biosynthesis I (bacteria): 1, 2
- ATP biosynthesis: 1, 4
- sedoheptulose bisphosphate bypass: 1, 1
- aerobic respiration I (cytochrome c): 1, 1
- Carbon fixation in photosynthetic organisms: 1, 1
- Nitrogen metabolism: 1, 1
- superpathway of histidine, purine, and pyrimidine biosynthesis: 1, 1
- Pentose and glucuronate interconversions: 1, 1
- Biotin metabolism: 1, 1
- enterobacterial common antigen biosynthesis: 1, 1
- choline-O-sulfate degradation: 1, 1
- rubber biosynthesis: 1, 2
- (aminomethyl)phosphonate degradation: 1, 2